One subsystem of EMBL GEMs Varibaculum cambriense DSM 15806, a genome-scale metabolic model of Varibaculum cambriense DSM 15806: 3 reactions and 4 genes.
The model file names no subsystems; reactions are grouped by the subsystem or pathway that their identifiers have in BiGG, VMH, KEGG or MetaCyc, so a group may be only a fragment of its pathway.

1. Alcohol dehydrogenase  glycerol  NADP, EC 1.1.1.72
   D-Glyceraldehyde + H+ + NADPH → Glycerol + NADP+  (cytosol)
   Genes: F605_RS0104705 [WP_022864751_1]

2. Dihydroxyacetone kinase, EC 2.7.1.29
   ATP + Dihydroxyacetone → ADP + Dihydroxyacetone phosphate + H+  (cytosol)
   Genes: F605_RS0100630 [WP_022863980_1] or F605_RS0108010 [WP_022865365_1]

3. D-Glyceraldehyde dehydrogenase, EC 1.2.1.3
   D-Glyceraldehyde + H2O + NAD+ → (R)-Glycerate + 2 H+ + NADH  (cytosol)
   Genes: F605_RS0102405 [WP_022864317_1]

Subsystem: Glycerolipid metabolism